Organism: Homo sapiens
Category: Metabolite Pathway / Metabolic

Summary:
A triglyceride (TG, triacylglycerol, TAG, or triacylglyceride) is an ester derived from glycerol and three fatty acids. Triglycerides are the main constituents of body fat in humans and other animals, as well as vegetable fat. They are also present in the blood to enable the bidirectional transference of adipose fat and blood glucose from the liver, and are a major component of human skin oils. (Wikipedia) De novo biosynthesis of triglycerides is also known as the phosphatidic acid pathway, and it is mainly associated with the liver and adipose tissue. All membrane-localized enzymes are coloured dark green in the image. First, dihydroxyacetone phosphate (or glycerone phosphate) from glycolysis is used by the cytosolic enzyme glycerol-3-phosphate dehydrogenase [NAD(+)] to synthesize sn-glycerol 3-phosphate. Second, the mitochondrial outer membrane enzyme glycerol-3-phosphate acyltransferase esterifies an acyl-group to the sn-1 position of sn-glycerol 3-phosphate to form 1-acyl-sn-glycerol 3-phosphate (lysophosphatidic acid or LPA). The next three steps are localized to the endoplasmic reticulum membrane. The enzyme 1-acyl-sn-glycerol-3-phosphate acyltransferase converts LPA into phosphatidic acid (1,2-diacyl-sn-glycerol 3-phosphate) by esterifying an acyl-group to the sn-2 position of the glycerol backbone. Next, magnesium-dependent phosphatidate phosphatase catalyzes the conversion of phosphatidic acid into diacylglycerol. Last, the enzyme diacylglycerol O-acyltransferase synthesizes triacylglycerol from diacylglycerol and a fatty acyl-CoA.

Proteins:
Glycerol-3-phosphate acyltransferase 1, mitochondrial (GPAM, Q9HCL2); Glycerol-3-phosphate dehydrogenase [NAD(+)], cytoplasmic (GPD1, P21695); 1-acyl-sn-glycerol-3-phosphate acyltransferase alpha (AGPAT1, Q99943); Diacylglycerol O-acyltransferase 1 (DGAT1, O75907); Phosphatidate phosphatase LPIN1 (LPIN1, Q14693)

Metabolites:
Anteisopentacosanoyl-CoA; Coenzyme A; DG(a-25:0/15:0/0:0); Dihydroxyacetone phosphate; Glycerol 3-phosphate; Hydrogen Ion; Isotridecanoyl-CoA; LPA(a-25:0/0:0); NAD; NADH; PA(a-25:0/15:0); Pentadecanoyl-CoA; Phosphate; TG(a-25:0/15:0/i-13:0); Water

Reactions and transport:
1. NADH + Dihydroxyacetone phosphate + Hydrogen Ion => NAD + Glycerol 3-phosphate; catalyst: Glycerol-3-phosphate dehydrogenase [NAD(+)], cytoplasmic (GPD1)
2. Anteisopentacosanoyl-CoA + Glycerol 3-phosphate => Coenzyme A + LPA(a-25:0/0:0); catalyst: Glycerol-3-phosphate acyltransferase 1, mitochondrial (GPAM)
3. LPA(a-25:0/0:0) + Pentadecanoyl-CoA => Coenzyme A + PA(a-25:0/15:0); catalyst: 1-acyl-sn-glycerol-3-phosphate acyltransferase alpha (AGPAT1)
4. PA(a-25:0/15:0) + Water => DG(a-25:0/15:0/0:0) + Phosphate; catalyst: Phosphatidate phosphatase LPIN1 (LPIN1)
5. DG(a-25:0/15:0/0:0) + Isotridecanoyl-CoA => Coenzyme A + TG(a-25:0/15:0/i-13:0); catalyst: Diacylglycerol O-acyltransferase 1 (DGAT1)

Linked pathways:
Glycolysis via Dihydroxyacetone phosphate

References:
PMID 18238778, PMID 21873652, PMID 16214399, PMID 8944226, PMID 24549054, PMID 7772607, PMID 14702039, PMID 17974005

Pathway: De Novo Triacylglycerol Biosynthesis TG(a-25:0/15:0/i-13:0) (SMP0038869, PW039773)